Cardiolipin Biosynthesis CL(i-13:0/i-16:0/i-14:0/i-19:0) (SMP0058342, PW059267)

Organism: Homo sapiens
Category: Disease

Summary
Cardiolipin (CL) is an important component of the inner mitochondrial membrane where it constitutes about 20% of the total lipid composition. It is essential for the optimal function of numerous enzymes that are involved in mitochondrial energy metabolism. (Wikipedia) Cardiolipin biosynthesis occurs mainly in the mitochondria, but there also exists an alternative synthesis route for CDP-diacylglycerol that takes place in the endoplasmic reticulum. This second route may supplement this pathway. All membrane-localized enzymes are coloured dark green in the image. First, dihydroxyacetone phosphate (or glycerone phosphate) from glycolysis is used by the cytosolic enzyme glycerol-3-phosphate dehydrogenase [NAD(+)] to synthesize sn-glycerol 3-phosphate. Second, the mitochondrial outer membrane enzyme glycerol-3-phosphate acyltransferase esterifies an acyl-group to the sn-1 position of sn-glycerol 3-phosphate to form 1-acyl-sn-glycerol 3-phosphate (lysophosphatidic acid or LPA). Third, the enzyme 1-acyl-sn-glycerol-3-phosphate acyltransferase converts LPA into phosphatidic acid (PA or 1,2-diacyl-sn-glycerol 3-phosphate) by esterifying an acyl-group to the sn-2 position of the glycerol backbone. PA is then transferred to the inner mitochondrial membrane to continue cardiolipin synthesis. Fourth, magnesium-dependent phosphatidate cytidylyltransferase catalyzes the conversion of PA into CDP-diacylglycerol. Fifth, CDP-diacylglycerol--glycerol-3-phosphate 3-phosphatidyltransferase synthesizes phosphatidylglycerophosphate (PGP). Sixth, phosphatidylglycerophosphatase and protein-tyrosine phosphatase dephosphorylates PGP to form phosphatidylglycerol (PG). Last, cardiolipin synthase catalyzes the synthesis of cardiolipin by transferring a phosphatidyl group from a second CDP-diacylglycerol to PG. It requires a divalent metal cation cofactor. Newly synthesized cardiolipins undergo remodeling, a process carried out by the enzyme tafazzin. A mutated tafazzin gene disrupts this post-synthetic remodeling and causes Barth syndrome (BTHS), an X-linked human disease (PMID: 16973164). BTHS patients seem to lack acyl specificity and consequently, many potential cardiolipin species can exist (PMID: 16226238).

Steps
1. NADH + Dihydroxyacetone phosphate + Hydrogen Ion => NAD + Glycerol 3-phosphate; enzyme: Glycerol-3-phosphate dehydrogenase [NAD(+)], cytoplasmic (GPD1)
2. Isotridecanoyl-CoA + Glycerol 3-phosphate => Coenzyme A + LPA(i-13:0/0:0); enzyme: Glycerol-3-phosphate acyltransferase 1, mitochondrial (GPAM)
3. LPA(i-13:0/0:0) + Isohexadecanoyl-CoA => Coenzyme A + PA(i-13:0/i-16:0); enzyme: 1-acyl-sn-glycerol-3-phosphate acyltransferase epsilon (AGPAT5)
4. PA(i-13:0/i-16:0) + Cytidine triphosphate => CDP-DG(i-13:0/i-16:0) + Pyrophosphate; enzyme: Phosphatidate cytidylyltransferase 2 (CDS2); EC 2.7.7.41
5. CDP-DG(i-13:0/i-16:0) + Glycerol 3-phosphate => Cytidine monophosphate + PGP(i-13:0/i-16:0); enzyme: CDP-diacylglycerol--glycerol-3-phosphate 3-phosphatidyltransferase, mitochondrial (PGS1); EC 2.7.8.5
6. Water + PGP(i-13:0/i-16:0) => PG(i-13:0/i-16:0) + Phosphate; enzyme: Phosphatidylglycerophosphatase and protein-tyrosine phosphatase 1 (PTPMT1)
7. PG(i-13:0/i-16:0) + CDP-DG(i-14:0/i-19:0) => Cytidine monophosphate + CL(i-13:0/i-16:0/i-14:0/i-19:0); enzyme: Cardiolipin synthase (CRLS1)

Linked pathways
Glycolysis via Dihydroxyacetone phosphate

Proteins
Phosphatidate cytidylyltransferase 2 (CDS2, O95674); Cardiolipin synthase (CRLS1, Q9UJA2); CDP-diacylglycerol--glycerol-3-phosphate 3-phosphatidyltransferase, mitochondrial (PGS1, Q32NB8); Glycerol-3-phosphate acyltransferase 1, mitochondrial (GPAM, Q9HCL2); Glycerol-3-phosphate dehydrogenase [NAD(+)], cytoplasmic (GPD1, P21695); Phosphatidylglycerophosphatase and protein-tyrosine phosphatase 1 (PTPMT1, Q8WUK0); 1-acyl-sn-glycerol-3-phosphate acyltransferase epsilon (AGPAT5, Q9NUQ2)

Metabolites
CDP-DG(i-13:0/i-16:0); CDP-DG(i-14:0/i-19:0); CL(i-13:0/i-16:0/i-14:0/i-19:0); Coenzyme A; Cytidine monophosphate; Cytidine triphosphate; Dihydroxyacetone phosphate; Glycerol 3-phosphate; Hydrogen Ion; Isohexadecanoyl-CoA; Isotridecanoyl-CoA; LPA(i-13:0/0:0); NAD; NADH; PA(i-13:0/i-16:0); PG(i-13:0/i-16:0); PGP(i-13:0/i-16:0); Phosphate; Pyrophosphate; Water

References
PMID 16678169, PMID 21173190, PMID 22409430, PMID 18238778, PMID 16460752, PMID 24549054, PMID 7772607, PMID 14702039, PMID 17974005